A KEGG organism pathway
Organism: Granulicella sp. 5B5 (Prokaryotes > Bacteria > Acidobacteriota > Granulicella)
Derived from the reference map by orthology, which does not show that the pathway is active here.
Only part of this genome's gene assignments is listed here.

Reaction sequence 1:
1) D-Fructose 6-phosphate => D-Glucosamine 6-phosphate. L-Glutamine + D-Fructose 6-phosphate <=> L-Glutamate + D-Glucosamine 6-phosphate (R00768, EC 2.6.1.16). Catalysed by glutamine---fructose-6-phosphate transaminase (isomerizing): glmS (GOB94_11980), GOB94_12560.
2) D-Glucosamine 6-phosphate <=> alpha-D-Glucosamine 1-phosphate. alpha-D-Glucosamine 1-phosphate <=> D-Glucosamine 6-phosphate (R02060, EC 5.4.2.10). Catalysed by phosphoglucosamine mutase: glmM (GOB94_11425).
3) alpha-D-Glucosamine 1-phosphate => N-Acetyl-alpha-D-glucosamine 1-phosphate. Acetyl-CoA + alpha-D-Glucosamine 1-phosphate <=> CoA + N-Acetyl-alpha-D-glucosamine 1-phosphate (R05332, EC 2.3.1.157). Catalysed by bifunctional UDP-N-acetylglucosamine pyrophosphorylase / glucosamine-1-phosphate N-acetyltransferase: glmU (GOB94_01275).
4) N-Acetyl-alpha-D-glucosamine 1-phosphate => UDP-N-acetyl-alpha-D-glucosamine. UTP + N-Acetyl-alpha-D-glucosamine 1-phosphate <=> Diphosphate + UDP-N-acetyl-alpha-D-glucosamine (R00416, EC 2.7.7.23). Catalysed by bifunctional UDP-N-acetylglucosamine pyrophosphorylase / glucosamine-1-phosphate N-acetyltransferase: glmU.
5) UDP-N-acetyl-alpha-D-glucosamine => UDP-N-acetyl-3-(1-carboxyvinyl)-D-glucosamine. Phosphoenolpyruvate + UDP-N-acetyl-alpha-D-glucosamine <=> UDP-N-acetyl-3-(1-carboxyvinyl)-D-glucosamine + Orthophosphate (R00660, EC 2.5.1.7). Catalysed by UDP-N-acetylglucosamine 1-carboxyvinyltransferase: murA (GOB94_02260).
6) UDP-N-acetyl-3-(1-carboxyvinyl)-D-glucosamine => UDP-N-acetylmuramate. UDP-N-acetylmuramate + NAD+ <=> UDP-N-acetyl-3-(1-carboxyvinyl)-D-glucosamine + NADH + H+ (R03191, EC 1.3.1.98). Catalysed by UDP-N-acetylmuramate dehydrogenase: GOB94_00825. Alternatively: UDP-N-acetylmuramate + NADP+ <=> UDP-N-acetyl-3-(1-carboxyvinyl)-D-glucosamine + NADPH + H+ (R03192, EC 1.3.1.98). Catalysed by UDP-N-acetylmuramate dehydrogenase: GOB94_00825.

Reaction sequence 2:
1) alpha-D-Glucose => alpha-D-Glucose 6-phosphate. ATP + alpha-D-Glucose <=> ADP + alpha-D-Glucose 6-phosphate (R01786, EC 2.7.1.2). Catalysed by glucokinase: glk (GOB94_10380).
2) alpha-D-Glucose 6-phosphate <=> D-Glucose 1-phosphate. D-Glucose 1-phosphate <=> alpha-D-Glucose 6-phosphate (R00959, EC 5.4.2.2). Catalysed by phosphoglucomutase: GOB94_04505.
3) D-Glucose 1-phosphate <=> UDP-glucose. UTP + D-Glucose 1-phosphate <=> Diphosphate + UDP-glucose (R00289, EC 2.7.7.9). Catalysed by UTP--glucose-1-phosphate uridylyltransferase: galU (GOB94_09830).

Reaction sequence 3:
1) alpha-D-Galactose => alpha-D-Galactose 1-phosphate. ATP + alpha-D-Galactose <=> ADP + alpha-D-Galactose 1-phosphate (R01092, EC 2.7.1.6). Catalysed by galactokinase: galK (GOB94_12855).
2) alpha-D-Galactose 1-phosphate <=> UDP-alpha-D-galactose. UDP-glucose + alpha-D-Galactose 1-phosphate <=> D-Glucose 1-phosphate + UDP-alpha-D-galactose (R00955, EC 2.7.7.12). Catalysed by UDPglucose--hexose-1-phosphate uridylyltransferase: GOB94_12850.

Further reactions:
1,6-Anhydro-N-acetyl-beta-muramate => N-Acetylmuramic acid 6-phosphate. ATP + 1,6-Anhydro-N-acetyl-beta-muramate + H2O <=> ADP + N-Acetylmuramic acid 6-phosphate (R12755, EC 2.7.1.170). Catalysed by anhydro-N-acetylmuramic acid kinase: GOB94_15445.
UDP-glucose => UDP-glucuronate. UDP-glucose + H2O + 2 NAD+ <=> UDP-glucuronate + 2 NADH + 2 H+ (R00286, EC 1.1.1.22). Catalysed by UDPglucose 6-dehydrogenase: GOB94_06675.
D-Mannose 1-phosphate <=> GDP-mannose. GTP + D-Mannose 1-phosphate <=> Diphosphate + GDP-mannose (R00885, EC 2.7.7.13). Catalysed by mannose-1-phosphate guanylyltransferase: GOB94_10860.
UDP-glucose <=> UDP-alpha-D-galactose (R00291, EC 5.1.3.2). Catalysed by UDP-glucose 4-epimerase: GOB94_09690, galE (GOB94_12845).
N-Acetylmuramic acid 6-phosphate <=> N-Acetyl-D-glucosamine 6-phosphate. (R)-Lactate + N-Acetyl-D-glucosamine 6-phosphate <=> N-Acetylmuramic acid 6-phosphate + H2O (R08555, EC 4.2.1.126). Catalysed by N-acetylmuramic acid 6-phosphate etherase: murQ (GOB94_02240), murQ (GOB94_09895).
alpha-D-Glucose 6-phosphate <=> beta-D-Fructose 6-phosphate (R02740, EC 5.3.1.9). Catalysed by glucose-6-phosphate isomerase: GOB94_02700.
alpha-D-Glucose 6-phosphate <=> D-Fructose 6-phosphate (R13199, EC 5.3.1.9). Catalysed by glucose-6-phosphate isomerase: GOB94_02700.
D-Glucose 1-phosphate <=> ADP-glucose. ATP + D-Glucose 1-phosphate <=> Diphosphate + ADP-glucose (R00948, EC 2.7.7.27). Catalysed by glucose-1-phosphate adenylyltransferase: glgC (GOB94_13140).
D-Glucose 1-phosphate <=> CDP-glucose. CTP + D-Glucose 1-phosphate <=> Diphosphate + CDP-glucose (R00956, EC 2.7.7.33). Catalysed by glucose-1-phosphate cytidylyltransferase: rfbF (GOB94_10730).
D-Glucose 1-phosphate => dTDP-glucose. dTTP + D-Glucose 1-phosphate <=> Diphosphate + dTDP-glucose (R02328, EC 2.7.7.24). Catalysed by glucose-1-phosphate thymidylyltransferase: rfbA (GOB94_10735).
1,4-beta-D-Xylan => D-Xylose. D-Xylose + 1,4-beta-D-Xylan <=> 1,4-beta-D-Xylan + H2O (R01433, EC 3.2.1.37). Catalysed by xylan 1,4-beta-xylosidase: GOB94_09590.
Arabinan => L-Arabinose. Arabinan + H2O <=> Arabinan + L-Arabinose (R01762, EC 3.2.1.55). Catalysed by non-reducing end alpha-L-arabinofuranosidase: GOB94_00685.
GDP-mannose <=> GDP-L-galactose (R00889, EC 5.1.3.18). Catalysed by GDP-D-mannose 3', 5'-epimerase: GOB94_10710.
GDP-mannose <=> GDP-L-gulose (R07672, EC 5.1.3.18). Catalysed by GDP-D-mannose 3', 5'-epimerase: GOB94_10710.
D-Fructose => D-Fructose 6-phosphate. ATP + D-Fructose <=> ADP + D-Fructose 6-phosphate (R00760, EC 2.7.1.4). Catalysed by fructokinase: GOB94_00385.

This pathway is Amino sugar and nucleotide sugar metabolism - Granulicella sp. 5B5.
KEGG pathway grb00520
Class: Metabolism > Glycan biosynthesis and metabolism

Modules complete in this genome:
UDP-Glc biosynthesis, Glc => UDP-Glc (M00549)
UDP-Gal biosynthesis, Gal => UDP-Gal (M00554)
UDP-GlcNAc biosynthesis, prokaryotes, Fru-6P => UDP-GlcNAc (M00909)
UDP-MurNAc biosynthesis, Fru-6P => UDP-MurNAc (M00995)
